A KEGG organism pathway
Organism: Winmispira thermophila DSM 6578 (Prokaryotes > Bacteria > Spirochaetota > Winmispira)
Projected from a reference pathway through KEGG orthologs, so not all of it need apply to this organism.

Reaction sequence 1:
1) alpha-D-Glucose => alpha-D-Glucose 6-phosphate. ATP + alpha-D-Glucose <=> ADP + alpha-D-Glucose 6-phosphate (R01786, EC 2.7.1.2). Catalysed by glucokinase: Spith_0651.
2) alpha-D-Glucose 6-phosphate <=> D-Fructose 6-phosphate (R13199, EC 5.3.1.9). Catalysed by glucose-6-phosphate isomerase: Spith_2057.
3) D-Fructose 6-phosphate => D-Fructose 1,6-bisphosphate. ATP + D-Fructose 6-phosphate <=> ADP + D-Fructose 1,6-bisphosphate (R00756, EC 2.7.1.11). Catalysed by 6-phosphofructokinase 1: Spith_0248; ATP-dependent phosphofructokinase / diphosphate-dependent phosphofructokinase: Spith_0029, Spith_0239.
4) D-Fructose 1,6-bisphosphate <=> Glycerone phosphate + D-Glyceraldehyde 3-phosphate (R01068, EC 4.1.2.13). Catalysed by fructose-bisphosphate aldolase, class II: Spith_1381.
5) Glycerone phosphate <=> D-Glyceraldehyde 3-phosphate. D-Glyceraldehyde 3-phosphate <=> Glycerone phosphate (R01015, EC 5.3.1.1). Catalysed by triosephosphate isomerase (TIM): Spith_1006.
6) D-Glyceraldehyde 3-phosphate <=> 3-Phospho-D-glyceroyl phosphate. D-Glyceraldehyde 3-phosphate + Orthophosphate + NAD+ <=> 3-Phospho-D-glyceroyl phosphate + NADH + H+ (R01061, EC 1.2.1.12). Catalysed by glyceraldehyde 3-phosphate dehydrogenase (phosphorylating): Spith_1004.
7) 3-Phospho-D-glyceroyl phosphate <=> 3-Phospho-D-glycerate. ATP + 3-Phospho-D-glycerate <=> ADP + 3-Phospho-D-glyceroyl phosphate (R01512, EC 2.7.2.3). Catalysed by phosphoglycerate kinase: Spith_1005.
8) 3-Phospho-D-glycerate <=> 2-Phospho-D-glycerate. 2-Phospho-D-glycerate <=> 3-Phospho-D-glycerate (R01518, EC 5.4.2.12). Catalysed by 2,3-bisphosphoglycerate-independent phosphoglycerate mutase: Spith_0500.
9) 2-Phospho-D-glycerate <=> Phosphoenolpyruvate. 2-Phospho-D-glycerate <=> Phosphoenolpyruvate + H2O (R00658, EC 4.2.1.11). Catalysed by enolase 1/2/3: Spith_2058.
10) Phosphoenolpyruvate => Pyruvate. ATP + Pyruvate <=> ADP + Phosphoenolpyruvate (R00200, EC 2.7.1.40). Catalysed by pyruvate kinase: Spith_0102.

Reaction sequence 2:
1) Pyruvate + Thiamin diphosphate => 2-(alpha-Hydroxyethyl)thiamine diphosphate. Pyruvate + Thiamin diphosphate <=> 2-(alpha-Hydroxyethyl)thiamine diphosphate + CO2 (R00014, EC 1.2.4.1). Catalysed by pyruvate dehydrogenase E1 component subunit alpha: Spith_2010; pyruvate dehydrogenase E1 component subunit beta: Spith_2009.
2) 2-(alpha-Hydroxyethyl)thiamine diphosphate + Enzyme N6-(lipoyl)lysine <=> [Dihydrolipoyllysine-residue acetyltransferase] S-acetyldihydrolipoyllysine + Thiamin diphosphate (R03270, EC 1.2.4.1). Catalysed by pyruvate dehydrogenase E1 component subunit alpha: Spith_2010; pyruvate dehydrogenase E1 component subunit beta: Spith_2009.
3) [Dihydrolipoyllysine-residue acetyltransferase] S-acetyldihydrolipoyllysine <=> Acetyl-CoA + Enzyme N6-(dihydrolipoyl)lysine. Acetyl-CoA + Enzyme N6-(dihydrolipoyl)lysine <=> CoA + [Dihydrolipoyllysine-residue acetyltransferase] S-acetyldihydrolipoyllysine (R02569, EC 2.3.1.12). Catalysed by pyruvate dehydrogenase E2 component (dihydrolipoyllysine-residue acetyltransferase): Spith_1347, Spith_2008.
- Alternative to steps 1-3: Pyruvate => Acetyl-CoA. Pyruvate + CoA + NAD+ <=> Acetyl-CoA + CO2 + NADH + H+ (R00209, EC 1.2.1.104). Catalysed by pyruvate dehydrogenase E1 component subunit alpha: Spith_2010; pyruvate dehydrogenase E1 component subunit beta: Spith_2009; dihydrolipoyl dehydrogenase: Spith_0736; pyruvate dehydrogenase E2 component (dihydrolipoyllysine-residue acetyltransferase): Spith_1347, Spith_2008. Alternatively: 2 Reduced ferredoxin + Acetyl-CoA + CO2 + 2 H+ <=> 2 Oxidized ferredoxin + Pyruvate + CoA (R01196, EC 1.2.7.1). Catalysed by pyruvate-ferredoxin/flavodoxin oxidoreductase: Spith_1722. Alternatively: Pyruvate + CoA + Oxidized flavodoxin <=> Acetyl-CoA + CO2 + Reduced flavodoxin (R10866, EC 1.2.8.1). Catalysed by pyruvate-ferredoxin/flavodoxin oxidoreductase: Spith_1722.
4) Enzyme N6-(dihydrolipoyl)lysine <=> Enzyme N6-(lipoyl)lysine. Enzyme N6-(dihydrolipoyl)lysine + NAD+ <=> Enzyme N6-(lipoyl)lysine + NADH + H+ (R07618, EC 1.8.1.4). Catalysed by dihydrolipoyl dehydrogenase: Spith_0736.

Reaction sequence 3 (genes listed for only part of it):
1) Oxaloacetate => Phosphoenolpyruvate. GTP + Oxaloacetate <=> GDP + Phosphoenolpyruvate + CO2 (R00431, EC 4.1.1.32). Catalysed by phosphoenolpyruvate carboxykinase (GTP): Spith_2203. Alternatively: ITP + Oxaloacetate <=> IDP + Phosphoenolpyruvate + CO2 (R00726, EC 4.1.1.32). Catalysed by phosphoenolpyruvate carboxykinase (GTP): Spith_2203.
2) Phosphoenolpyruvate <=> 2-Phospho-D-glycerate. Reaction R00658 (Spith_2058), as in step 9 of reaction sequence 1.
3) 2-Phospho-D-glycerate <=> 3-Phospho-D-glycerate. Reaction R01518 (Spith_0500), as in step 8 of reaction sequence 1.
4) 3-Phospho-D-glycerate <=> 3-Phospho-D-glyceroyl phosphate. Reaction R01512 (Spith_1005), as in step 7 of reaction sequence 1.
5) 3-Phospho-D-glyceroyl phosphate <=> D-Glyceraldehyde 3-phosphate. Reaction R01061 (Spith_1004), as in step 6 of reaction sequence 1.
6) D-Glyceraldehyde 3-phosphate <=> Glycerone phosphate. Reaction R01015 (Spith_1006), as in step 5 of reaction sequence 1.
7) Glycerone phosphate + D-Glyceraldehyde 3-phosphate <=> D-Fructose 1,6-bisphosphate. Reaction R01068 (Spith_1381), as in step 4 of reaction sequence 1.
8) D-Fructose 1,6-bisphosphate => D-Fructose 6-phosphate. Reaction R00762. No gene is listed for this step.

Further reactions:
- alpha-D-Glucose <=> beta-D-Glucose (R01602, EC 5.1.3.3). Catalysed by aldose 1-epimerase: Spith_0238, Spith_0242.
- beta-D-Glucose => beta-D-Glucose 6-phosphate. ATP + beta-D-Glucose <=> ADP + beta-D-Glucose 6-phosphate (R01600, EC 2.7.1.2). Catalysed by glucokinase: Spith_0651.
- alpha-D-Glucose 6-phosphate <=> beta-D-Glucose 6-phosphate (R02739, EC 5.3.1.9). Catalysed by glucose-6-phosphate isomerase: Spith_2057.
- alpha-D-Glucose 6-phosphate <=> beta-D-Fructose 6-phosphate (R02740, EC 5.3.1.9). Catalysed by glucose-6-phosphate isomerase: Spith_2057.
- D-Fructose 6-phosphate <=> D-Fructose 1,6-bisphosphate. Diphosphate + D-Fructose 6-phosphate <=> Orthophosphate + D-Fructose 1,6-bisphosphate (R00764, EC 2.7.1.90). Catalysed by diphosphate-dependent phosphofructokinase: Spith_1820; ATP-dependent phosphofructokinase / diphosphate-dependent phosphofructokinase: Spith_0029, Spith_0239.
- Pyruvate <=> Phosphoenolpyruvate. ATP + Pyruvate + Orthophosphate <=> AMP + Phosphoenolpyruvate + Diphosphate (R00206, EC 2.7.9.1). Catalysed by pyruvate, orthophosphate dikinase: Spith_0414.
- D-Glucose 1-phosphate <=> alpha-D-Glucose 6-phosphate (R00959, EC 5.4.2.2). Catalysed by phosphoglucomutase: Spith_1237.

This pathway is Glycolysis / Gluconeogenesis - Winmispira thermophila DSM 6578.
KEGG pathway stq00010
Class: Metabolism > Carbohydrate metabolism

Modules complete in this genome:
- Glycolysis, core module involving three-carbon compounds (M00002)
- Glycolysis (Embden-Meyerhof pathway), glucose => pyruvate (M00001)
- Pyruvate oxidation, pyruvate => acetyl-CoA (M00307)
